Tyrosine metabolism in Bradyrhizobium yuanmingense CCBAU 05623
Subsystem of AGORA2 Bradyrhizobium yuanmingense CCBAU 05623, a genome-scale metabolic model of Bradyrhizobium yuanmingense CCBAU 05623, version 2.01. It holds 13 reactions and 19 genes.

- 3-Hydroxyphenylacetate + proton + Nicotinamide adenine dinucleotide - reduced + O2 -> (3,4-dihydroxyphenyl)acetate + Water + Nicotinamide adenine dinucleotide in the cytosol. 3-Hydroxyphenylacetate,NADH:oxygen oxidoreductase (3-hydroxylating) (EC 1.14.13.3), encoded by IC58_RS43145 or IC58_RS32430. MetaNetX MNXR15304.
- 5-Carboxymethyl-2-hydroxymuconate semialdehyde + Water + Nicotinamide adenine dinucleotide -> 5-Carboxymethyl-2-hydroxymuconate + 2 proton + Nicotinamide adenine dinucleotide - reduced in the cytosol. 4 carboxy 2 hydroxymuconate 6 semialdehyde dehydrogenase (EC 1.1.1.312), encoded by IC58_RS33155. MetaNetX MNXR56603.
- 5-Carboxymethyl-2-hydroxymuconate <-> 5-Carboxy-2-oxohept-3-enedioate in the cytosol. 5 carboxymethyl 2 hydroxymuconate delta isomerase (EC 5.3.3.10), encoded by IC58_RS33150. MetaNetX MNXR81415.
- 5-Carboxy-2-oxohept-3-enedioate + proton -> 2-Hydroxyhepta-2-4-dienedioate + Carbon dioxide in the cytosol. 5 carboxy 2 oxohept 3 enedioate decarboxylation (EC 4.1.1.68), encoded by IC58_RS16910 or IC58_RS33165. MetaNetX MNXR85217.
- 2-Hydroxyhepta-2-4-dienedioate <-> 2-Oxohept-3-ene-1,7-dioate in the cytosol. 2-hydroxyhepta-2,4-diene-1,7-dioate isomerase (EC 4.1.1.68), encoded by IC58_RS33165 or IC58_RS16910. MetaNetX MNXR85184.
- 2-Oxohept-3-ene-1,7-dioate + Water -> 2,4-Dihydroxyhept-2-enedioate in the cytosol. 2-oxo-hept-3-ene-1,7-dioate hydratase (EC 4.2.1.-), encoded by IC58_RS30015 or IC58_RS16915 or IC58_RS33145. MetaNetX MNXR83522.
- 2,4-Dihydroxyhept-2-enedioate -> Pyruvate + Succinic semialdehyde in the cytosol. 2,4-dihydroxyhept-2-ene-1,7-dioic acid aldolase (EC 4.1.2.52), encoded by IC58_RS33135. MetaNetX MNXR59271.
- 4-hydroxyphenylacetate + proton + Nicotinamide adenine dinucleotide - reduced + O2 -> (3,4-dihydroxyphenyl)acetate + Water + Nicotinamide adenine dinucleotide in the cytosol. 4-hydroxyphenylacetate,nadh[c]:oxygen oxidoreductase (3-hydroxylating) (EC 1.14.13.3), encoded by IC58_RS32430 or IC58_RS43145. MetaNetX MNXR72011.
- Nicotinamide adenine dinucleotide + Prephenate -> 3-(4-hydroxyphenyl)pyruvate + Carbon dioxide + Nicotinamide adenine dinucleotide - reduced in the cytosol. prephenate dehydrogenase (EC 1.3.1.12), encoded by IC58_RS18765. MetaNetX MNXR4402.
- 3-(4-hydroxyphenyl)pyruvate + O2 -> Carbon dioxide + homogentisate in the cytosol. 4-Hydroxyphenylpyruvate:Oxygen Oxidoreductase (EC 1.13.11.27), encoded by IC58_RS26125 or IC58_RS37080. Rhea 16192; KEGG R02521; MetaNetX MNXR94843.
- 2-Oxoglutarate + L-tyrosine <-> 3-(4-hydroxyphenyl)pyruvate + L-glutamate in the cytosol. Tyrosine Transaminase (EC 2.6.1.1, 2.6.1.5, 2.6.1.57, 2.6.1.9), encoded by (IC58_RS17795 or IC58_RS36460 or IC58_RS00285 or IC58_RS32575) or (IC58_RS18770 and IC58_RS18770). KEGG R00734; MetaNetX MNXR105000.
- Nicotinamide adenine dinucleotide phosphate + Prephenate -> 3-(4-hydroxyphenyl)pyruvate + Carbon dioxide + Nicotinamide adenine dinucleotide phosphate - reduced in the cytosol. PrephenateNADP+ oxidoreductase(decarboxylating) (EC 1.3.1.13), encoded by IC58_RS18765. MetaNetX MNXR4403.
- Water + O2 + Tyramine -> (4-hydroxyphenyl)acetaldehyde + Hydrogen peroxide + Ammonium in the cytosol. Tyramine:Oxygen Oxidoreductase (Deaminating) (Flavin-Containing) (Cytosol) (EC 1.4.3.21, 1.4.3.4, 1.4.9.2, 1.4.99.4), encoded by IC58_RS16090. KEGG R02382; MetaNetX MNXR104996.

Genes: IC58_RS26125, IC58_RS37080, IC58_RS43145, IC58_RS32430, IC58_RS33155, IC58_RS16910, IC58_RS33165, IC58_RS33150, IC58_RS33135, IC58_RS30015, IC58_RS16915, IC58_RS33145, IC58_RS18765, IC58_RS16090, IC58_RS17795, IC58_RS36460, IC58_RS00285, IC58_RS32575, IC58_RS18770